One subsystem of ecModel (SysBioChalmers/EnzymeConstrained_humanModels), a genome-scale metabolic model of Homo sapiens: 5 reactions and 2 genes.

- 5 H+ + heme + 3 NADPH + 3 O2 → pmet_HOXG in the cytosol. Heme Oxygenase 1 (arm), encoded by HMOX1 or HMOX2.
- pmet_HOXG [cytosol] + 0.0047646 prot_P09601 [extracellular] → biliverdin [cytosol] + CO [cytosol] + Fe2+ [cytosol] + 3 H2O [cytosol] + 3 NADP+ [cytosol]. Heme Oxygenase 1 (No1), encoded by HMOX1.
- pmet_HOXG [cytosol] + 0.0047646 prot_P30519 [extracellular] → biliverdin [cytosol] + CO [cytosol] + Fe2+ [cytosol] + 3 H2O [cytosol] + 3 NADP+ [cytosol]. Heme Oxygenase 1 (No2), encoded by HMOX2.
- bilirubin + UDP-glucuronate → bilirubin-monoglucuronoside + UDP in the cytosol. UDP-Glucuronosyltransferase 1-10 Precursor, Cytosol, no gene assigned.
- bilirubin-monoglucuronoside + UDP → bilirubin + UDP-glucuronate in the cytosol. UDP-Glucuronosyltransferase 1-10 Precursor, Cytosol (reversible), no gene assigned.

Genes: HMOX1, HMOX2

Subsystem: Heme degradation